A KEGG organism pathway
Organism: Alicyclobacillus acidocaldarius subsp. acidocaldarius Tc-4-1 (Prokaryotes > Bacteria > Bacilli > Alicyclobacillus)
Projected from a reference pathway through KEGG orthologs, so not all of it need apply to this organism.

## Reactions
* UDP-N-acetyl-alpha-D-glucosamine => UDP-N-acetyl-3-(1-carboxyvinyl)-D-glucosamine. Phosphoenolpyruvate + UDP-N-acetyl-alpha-D-glucosamine <=> UDP-N-acetyl-3-(1-carboxyvinyl)-D-glucosamine + Orthophosphate (R00660, EC 2.5.1.7). Catalysed by UDP-N-acetylglucosamine 1-carboxyvinyltransferase: murA (TC41_3087), TC41_1207.
* UDP-N-acetyl-3-(1-carboxyvinyl)-D-glucosamine => UDP-N-acetylmuramate. UDP-N-acetylmuramate + NAD+ <=> UDP-N-acetyl-3-(1-carboxyvinyl)-D-glucosamine + NADH + H+ (R03191, EC 1.3.1.98). Catalysed by UDP-N-acetylmuramate dehydrogenase: murB (TC41_1202).
* UDP-N-acetylmuramate => UDP-N-acetylmuramoyl-L-alanine. ATP + UDP-N-acetylmuramate + L-Alanine <=> ADP + Orthophosphate + UDP-N-acetylmuramoyl-L-alanine (R03193, EC 6.3.2.8). Catalysed by UDP-N-acetylmuramate--alanine ligase: murC (TC41_1925).
* UDP-N-acetylmuramoyl-L-alanine => UDP-N-acetylmuramoyl-L-alanyl-D-glutamate. ATP + UDP-N-acetylmuramoyl-L-alanine + D-Glutamate <=> ADP + Orthophosphate + UDP-N-acetylmuramoyl-L-alanyl-D-glutamate (R02783, EC 6.3.2.9). Catalysed by UDP-N-acetylmuramoylalanine--D-glutamate ligase: murD (TC41_1199).
* UDP-N-acetylmuramoyl-L-alanyl-gamma-D-glutamyl-L-lysine + D-Alanyl-D-alanine => UDPMurNAc(oyl-L-Ala-D-gamma-Glu-L-Lys-D-Ala-D-Ala). ATP + UDP-N-acetylmuramoyl-L-alanyl-gamma-D-glutamyl-L-lysine + D-Alanyl-D-alanine <=> ADP + Orthophosphate + UDPMurNAc(oyl-L-Ala-D-gamma-Glu-L-Lys-D-Ala-D-Ala) (R04573, EC 6.3.2.10). Catalysed by UDP-N-acetylmuramoyl-tripeptide--D-alanyl-D-alanine ligase: murF (TC41_1531).
* UDPMurNAc(oyl-L-Ala-D-gamma-Glu-L-Lys-D-Ala-D-Ala) + di-trans,poly-cis-Undecaprenyl phosphate => MurAc(oyl-L-Ala-D-gamma-Glu-L-Lys-D-Ala-D-Ala)-diphospho-undecaprenol. UDPMurNAc(oyl-L-Ala-D-gamma-Glu-L-Lys-D-Ala-D-Ala) + di-trans,poly-cis-Undecaprenyl phosphate <=> UMP + MurAc(oyl-L-Ala-D-gamma-Glu-L-Lys-D-Ala-D-Ala)-diphospho-undecaprenol (R05629, EC 2.7.8.13). Catalysed by phospho-N-acetylmuramoyl-pentapeptide-transferase: mraY (TC41_1198).
* MurAc(oyl-L-Ala-D-gamma-Glu-L-Lys-D-Ala-D-Ala)-diphospho-undecaprenol => Undecaprenyl-diphospho-N-acetylmuramoyl-(N-acetylglucosamine)-L-alanyl-gamma-D-glutamyl-L-lysyl-D-alanyl-D-alanine. MurAc(oyl-L-Ala-D-gamma-Glu-L-Lys-D-Ala-D-Ala)-diphospho-undecaprenol + UDP-N-acetyl-alpha-D-glucosamine <=> Undecaprenyl-diphospho-N-acetylmuramoyl-(N-acetylglucosamine)-L-alanyl-gamma-D-glutamyl-L-lysyl-D-alanyl-D-alanine + UDP (R05662, EC 2.4.1.227). Catalysed by UDP-N-acetylglucosamine--N-acetylmuramyl-(pentapeptide) pyrophosphoryl-undecaprenol N-acetylglucosamine transferase: murG (TC41_1201).
* Undecaprenyl-diphospho-N-acetylmuramoyl-(N-acetylglucosamine)-L-alanyl-gamma-D-glutamyl-L-lysyl-D-alanyl-D-alanine => Undecaprenyl-diphospho-N-acetylmuramoyl-(N-acetylglucosamine)-L-alanyl-D-isoglutaminyl-L-lysyl-D-alanyl-D-alanine. ATP + Undecaprenyl-diphospho-N-acetylmuramoyl-(N-acetylglucosamine)-L-alanyl-gamma-D-glutamyl-L-lysyl-D-alanyl-D-alanine + Ammonia <=> ADP + Orthophosphate + Undecaprenyl-diphospho-N-acetylmuramoyl-(N-acetylglucosamine)-L-alanyl-D-isoglutaminyl-L-lysyl-D-alanyl-D-alanine (R05030, EC 6.3.5.13). Catalysed by lipid II isoglutaminyl synthase (glutamine-hydrolysing): TC41_1061; lipid II isoglutaminyl synthase (glutamine-hydrolysing): TC41_1063.
* UDP-N-acetylmuramoyl-L-alanyl-D-glutamate => UDP-N-acetylmuramoyl-L-alanyl-gamma-D-glutamyl-meso-2,6-diaminopimelate. ATP + UDP-N-acetylmuramoyl-L-alanyl-D-glutamate + meso-2,6-Diaminoheptanedioate <=> ADP + Orthophosphate + UDP-N-acetylmuramoyl-L-alanyl-gamma-D-glutamyl-meso-2,6-diaminopimelate (R02788, EC 6.3.2.13). Catalysed by UDP-N-acetylmuramoyl-L-alanyl-D-glutamate--2,6-diaminopimelate ligase: murE (TC41_1197), murE (TC41_0400).
* UDP-N-acetylmuramoyl-L-alanyl-gamma-D-glutamyl-meso-2,6-diaminopimelate + D-Alanyl-D-alanine => UDP-N-acetylmuramoyl-L-alanyl-D-glutamyl-6-carboxy-L-lysyl-D-alanyl-D-alanine. ATP + UDP-N-acetylmuramoyl-L-alanyl-gamma-D-glutamyl-meso-2,6-diaminopimelate + D-Alanyl-D-alanine <=> ADP + Orthophosphate + UDP-N-acetylmuramoyl-L-alanyl-D-glutamyl-6-carboxy-L-lysyl-D-alanyl-D-alanine (R04617, EC 6.3.2.10). Catalysed by UDP-N-acetylmuramoyl-tripeptide--D-alanyl-D-alanine ligase: murF.
* UDP-N-acetylmuramoyl-L-alanyl-D-glutamyl-6-carboxy-L-lysyl-D-alanyl-D-alanine + di-trans,poly-cis-Undecaprenyl phosphate => Undecaprenyl-diphospho-N-acetylmuramoyl-L-alanyl-D-glutamyl-meso-2,6-diaminopimeloyl-D-alanyl-D-alanine. UDP-N-acetylmuramoyl-L-alanyl-D-glutamyl-6-carboxy-L-lysyl-D-alanyl-D-alanine + di-trans,poly-cis-Undecaprenyl phosphate <=> UMP + Undecaprenyl-diphospho-N-acetylmuramoyl-L-alanyl-D-glutamyl-meso-2,6-diaminopimeloyl-D-alanyl-D-alanine (R05630, EC 2.7.8.13). Catalysed by phospho-N-acetylmuramoyl-pentapeptide-transferase: mraY.
* Undecaprenyl-diphospho-N-acetylmuramoyl-L-alanyl-D-glutamyl-meso-2,6-diaminopimeloyl-D-alanyl-D-alanine => Undecaprenyl-diphospho-N-acetylmuramoyl-(N-acetylglucosamine)-L-alanyl-D-glutamyl-meso-2,6-diaminopimeloyl-D-alanyl-D-alanine. Undecaprenyl-diphospho-N-acetylmuramoyl-L-alanyl-D-glutamyl-meso-2,6-diaminopimeloyl-D-alanyl-D-alanine + UDP-N-acetyl-alpha-D-glucosamine <=> Undecaprenyl-diphospho-N-acetylmuramoyl-(N-acetylglucosamine)-L-alanyl-D-glutamyl-meso-2,6-diaminopimeloyl-D-alanyl-D-alanine + UDP (R05032, EC 2.4.1.227). Catalysed by UDP-N-acetylglucosamine--N-acetylmuramyl-(pentapeptide) pyrophosphoryl-undecaprenol N-acetylglucosamine transferase: murG.
* UDP-N-acetyl-3-(1-carboxyvinyl)-D-glucosamine => UDP-N-acetylmuramate. UDP-N-acetylmuramate + NADP+ <=> UDP-N-acetyl-3-(1-carboxyvinyl)-D-glucosamine + NADPH + H+ (R03192, EC 1.3.1.98). Catalysed by UDP-N-acetylmuramate dehydrogenase: murB.
* D-Alanine <=> D-Alanyl-D-alanine. ATP + 2 D-Alanine <=> ADP + Orthophosphate + D-Alanyl-D-alanine (R01150, EC 6.3.2.4). Catalysed by D-alanine-D-alanine ligase: ddl (TC41_1532).
* trans,trans-Farnesyl diphosphate => di-trans,poly-cis-Undecaprenyl diphosphate. trans,trans-Farnesyl diphosphate + 8 Isopentenyl diphosphate <=> di-trans,poly-cis-Undecaprenyl diphosphate + 8 Diphosphate (R06447, EC 2.5.1.31). Catalysed by undecaprenyl diphosphate synthase: uppS (TC41_1362).
* di-trans,poly-cis-Undecaprenyl diphosphate => di-trans,poly-cis-Undecaprenyl phosphate. di-trans,poly-cis-Undecaprenyl diphosphate + H2O <=> di-trans,poly-cis-Undecaprenyl phosphate + Orthophosphate (R05627, EC 3.6.1.27). Catalysed by undecaprenyl-diphosphatase: TC41_0280, bacA (TC41_1556); undecaprenyl-diphosphatase: TC41_2933.

## Other genes on the map
* TC41_0468: Peptidoglycan glycosyltransferase [K12555; EC 2.4.99.28, 3.4.16.4]
* TC41_3137: penicillin-binding protein, 1A family [K21464; EC 2.4.99.28, 3.4.16.4]
* mrdA (TC41_2613): Peptidoglycan glycosyltransferase [K05515; EC 3.4.16.4]
* mrdA (TC41_2720): Peptidoglycan glycosyltransferase [K05515; EC 3.4.16.4]
* mrdA (TC41_0401): Peptidoglycan glycosyltransferase [K05515; EC 3.4.16.4]
* pbpB (TC41_1195): Peptidoglycan glycosyltransferase [K08724]
* spoVD (TC41_1196): stage V sporulation protein D [K08384]
* TC41_0631: peptidase S11 D-alanyl-D-alanine carboxypeptidase 1 [K07258; EC 3.4.16.4]
* TC41_0467: peptidase S11 D-alanyl-D-alanine carboxypeptidase 1 [K07258; EC 3.4.16.4]
* dacC (TC41_1647): Serine-type D-Ala-D-Ala carboxypeptidase [K07258; EC 3.4.16.4]

The pathway described above: Peptidoglycan biosynthesis - Alicyclobacillus acidocaldarius subsp. acidocaldarius Tc-4-1
KEGG pathway aad00550
Class: Metabolism > Glycan biosynthesis and metabolism

Peptidoglycan is a macromolecule made of long aminosugar strands cross-linked by short peptides. It forms the cell wall in bacteria surrounding the cytoplasmic membrane. The glycan strands are typically comprised of repeating N-acetylglucosamine (GlcNAc) and N-acetylmuramic acid (MurNAc) disaccharides. Each MurNAc is linked to a peptide of three to five amino acid residues. Disaccharide subunits are first assembled on the cytoplasmic side of the bacterial membrane on a polyisoprenoid anchor (lipid I and II). Polymerization of disaccharide subunits by transglycosylases and cross-linking of glycan strands by transpeptidases occur on the other side of the membrane. Bacterial cell wall biosynthesis inhibitors form a major class of antibiotics.
